Lactobacillus plantarum strain RI-012 (Tjmoutinho/Lactobacillus): Pentose phosphate pathway
Organism: Lactiplantibacillus plantarum
13 reactions and 18 genes.
The model file names no subsystems; reactions are grouped by the subsystem or pathway that their identifiers have in BiGG, VMH, KEGG or MetaCyc, so a group may be only a fragment of its pathway.

1. ATP:D-ribose 5-phosphotransferase, EC 2.7.1.15
   ATP + D-Ribose <=> ADP + H+ + ribose-5-phosphate  (cytosol)
   Genes: 1590_._359_._peg_._2003 or 1590_._359_._peg_._631

2. ATP:D-ribose-5-phosphate diphosphotransferase, EC 2.7.6.1
   ATP + ribose-5-phosphate <=> AMP + H+ + PRPP  (cytosol)
   Genes: 1590_._359_._peg_._1186 or 1590_._359_._peg_._1310

3. Sedoheptulose-7-phosphate:D-glyceraldehyde-3-phosphate glycolaldehyde transferase, EC 2.2.1.1
   Glyceraldehyde3-phosphate + Sedoheptulose7-phosphate <=> ribose-5-phosphate + D-Xylulose5-phosphate  (cytosol)
   Genes: 1590_._359_._peg_._2341 or 1590_._359_._peg_._3268

4. D-Ribose 1,5-phosphomutase, EC 5.4.2.2, 5.4.2.7
   Ribose 1-phosphate <=> ribose-5-phosphate  (cytosol)
   Genes: 1590_._359_._peg_._2057 or 1590_._359_._peg_._576

5. D-Ribulose-5-phosphate 3-epimerase, EC 5.1.3.1
   D-Ribulose5-phosphate <=> D-Xylulose5-phosphate  (cytosol)
   Genes: 1590_._359_._peg_._3176

6. D-Xylulose 5-phosphate D-glyceraldehyde-3-phosphate-lyase (adding phosphate; acetyl-phosphate-forming), EC 4.1.2.22, 4.1.2.9
   Phosphate + D-Xylulose5-phosphate => H2O + Glyceraldehyde3-phosphate + Acetylphosphate  (cytosol)
   Genes: 1590_._359_._peg_._1213 or 1590_._359_._peg_._2503

7. sedoheptulose-7-phosphate:D-glyceraldehyde-3-phosphate glyceronetransferase, EC 2.2.1.2
   Glyceraldehyde3-phosphate + Sedoheptulose7-phosphate <=> D-fructose-6-phosphate + D-Erythrose4-phosphate  (cytosol)
   Genes: 1590_._359_._peg_._2340

8. ATP:2-dehydro-3-deoxy-D-gluconate 6-phosphotransferase, EC 2.7.1.178, 2.7.1.45
   ATP + 2-keto-3-deoxygluconate <=> ADP + H+ + 2-Keto-3-deoxy-6-phosphogluconate  (cytosol)
   Genes: 1590_._359_._peg_._336

9. Deoxyribokinase, EC 2.7.1.15
   ADP + H+ + deoxyribose-5-phosphate <=> ATP + Thyminose  (cytosol)
   Genes: 1590_._359_._peg_._2003 or 1590_._359_._peg_._631

10. ATP:D-Gluconate 6-phosphotransferase, EC 2.7.1.12
   ATP + GLCN <=> ADP + H+ + 6-Phospho-D-gluconate  (cytosol)
   Genes: 1590_._359_._peg_._2114 or 1590_._359_._peg_._2114

11. 6-Phospho-D-gluconate:NADP+ 2-oxidoreductase (decarboxylating), EC 1.1.1.351, 1.1.1.44
   NADP + 6-Phospho-D-gluconate => NADPH + CO2 + D-Ribulose5-phosphate  (cytosol)
   Genes: 1590_._359_._peg_._2113 or 1590_._359_._peg_._38

12. beta-D-Glucose-6-phosphate:NADP+ 1-oxoreductase, EC 1.1.1.49
   NADP + beta-D-Glucose 6-phosphate <=> NADPH + H+ + 6-phospho-D-glucono-1-5-lactone  (cytosol)
   Genes: 1590_._359_._peg_._1233

13. 6-Phospho-D-glucono-1,5-lactone lactonohydrolase, EC 3.1.1.31
   H2O + 6-phospho-D-glucono-1-5-lactone => H+ + 6-Phospho-D-gluconate  (cytosol)
   Genes: 1590_._359_._peg_._1266

Genes: 1590_._359_._peg_._2003, 1590_._359_._peg_._631, 1590_._359_._peg_._336, 1590_._359_._peg_._3176, 1590_._359_._peg_._1266, 1590_._359_._peg_._2340, 1590_._359_._peg_._1186, 1590_._359_._peg_._1310, 1590_._359_._peg_._2113, 1590_._359_._peg_._38, 1590_._359_._peg_._1213, 1590_._359_._peg_._2503, 1590_._359_._peg_._2341, 1590_._359_._peg_._3268, 1590_._359_._peg_._2114, 1590_._359_._peg_._1233, 1590_._359_._peg_._2057, 1590_._359_._peg_._576